A KEGG organism pathway
Organism: Cereibacter sphaeroides ATCC 17025 (Prokaryotes > Bacteria > Alphaproteobacteria > Cereibacter) (part 5 of 8)
Projected from a reference pathway through KEGG orthologs, so not all of it need apply to this organism.

[Reaction sequence 77]
2) (R)-2-Methylmalate <=> 2-Methylmaleate. (R)-2-Methylmalate <=> 2-Methylmaleate + H2O (R03896, EC 4.2.1.35). Catalysed by 3-isopropylmalate/(R)-2-methylmalate dehydratase large subunit: Rsph17025_0158; 3-isopropylmalate/(R)-2-methylmalate dehydratase small subunit: Rsph17025_0159.
3) 2-Methylmaleate <=> D-erythro-3-Methylmalate. 2-Methylmaleate + H2O <=> D-erythro-3-Methylmalate (R03898, EC 4.2.1.35). Catalysed by 3-isopropylmalate/(R)-2-methylmalate dehydratase large subunit: Rsph17025_0158; 3-isopropylmalate/(R)-2-methylmalate dehydratase small subunit: Rsph17025_0159.
4) D-erythro-3-Methylmalate <=> 2-Oxobutanoate. 2-Oxobutanoate + CO2 + NADH + H+ <=> D-erythro-3-Methylmalate + NAD+ (R00994, EC 1.1.1.85). Catalysed by 3-isopropylmalate dehydrogenase: Rsph17025_0162.

[Reaction sequence 78 (genes listed for only part of it)]
1) 1,6-Anhydro-N-acetyl-beta-muramate <=> N-Acetylmuramic acid 6-phosphate. ATP + 1,6-Anhydro-N-acetyl-beta-muramate + H2O <=> ADP + N-Acetylmuramic acid 6-phosphate (R12755, EC 2.7.1.170). Catalysed by anhydro-N-acetylmuramic acid kinase: Rsph17025_0928.
2) N-Acetylmuramic acid 6-phosphate <=> N-Acetylmuramate. Reaction R11785. No gene is listed for this step.
3) N-Acetylmuramate <=> N-Acetylmuramic acid alpha-1-phosphate. N-Acetylmuramate + ATP <=> N-Acetylmuramic acid alpha-1-phosphate + ADP (R11024, EC 2.7.1.221). Catalysed by N-acetylmuramate 1-kinase: Rsph17025_2954.
4) N-Acetylmuramic acid alpha-1-phosphate <=> UDP-N-acetylmuramate. N-Acetylmuramic acid alpha-1-phosphate + UTP <=> UDP-N-acetylmuramate + Diphosphate (R11025, EC 2.7.7.99). Catalysed by N-acetyl-alpha-D-muramate 1-phosphate uridylyltransferase: Rsph17025_2953.

[Reaction sequence 79 (genes listed for only part of it)]
1) L-Methionine <=> S-Adenosyl-L-methionine. Orthophosphate + Diphosphate + S-Adenosyl-L-methionine <=> ATP + L-Methionine + H2O (R00177, EC 2.5.1.6). Catalysed by S-adenosylmethionine synthetase: Rsph17025_3877.
2) S-Adenosyl-L-methionine <=> S-Adenosyl-L-homocysteine. Reaction R04858. No gene is listed for this step.
3) S-Adenosyl-L-homocysteine <=> L-Homocysteine. S-Adenosyl-L-homocysteine + H2O <=> Adenosine + L-Homocysteine (R00192, EC 3.13.2.1). Catalysed by adenosylhomocysteinase: Rsph17025_2964.
4) L-Serine + L-Homocysteine <=> L-Cystathionine. Reaction R01290. No gene is listed for this step.

[Reaction sequence 80]
1) Starch <=> D-Glucose 1-phosphate. Starch + Orthophosphate <=> Amylose + D-Glucose 1-phosphate (R02111, EC 2.4.1.1). Catalysed by glycogen phosphorylase: Rsph17025_1132; 4-alpha-glucanotransferase: Rsph17025_1780.
2) D-Glucose 1-phosphate <=> D-Glucose 6-phosphate (R08639, EC 5.4.2.2). Catalysed by phosphoglucomutase: Rsph17025_1137.

[Reaction sequence 81 (genes listed for only part of it)]
1) S,S-Dimethyl-beta-propiothetin <=> 3-(Methylthio)propanoate. Reaction R10333. No gene is listed for this step.
2) 3-(Methylthio)propanoate <=> 3-(Methylthio)propanoyl-CoA. ATP + 3-(Methylthio)propanoate + CoA <=> AMP + Diphosphate + 3-(Methylthio)propanoyl-CoA (R10820, EC 6.2.1.44). Catalysed by 3-(methylthio)propionyl---CoA ligase: Rsph17025_0282, Rsph17025_0787, Rsph17025_3751.
3) 3-(Methylthio)propanoyl-CoA <=> 3-(Methylthio)acryloyl-CoA. 3-(Methylthio)propanoyl-CoA + Acceptor <=> 3-(Methylthio)acryloyl-CoA + Reduced acceptor (R11130, EC 1.3.99.41). Catalysed by 3-(methylsulfanyl)propanoyl-CoA dehydrogenase: Rsph17025_2293, Rsph17025_2462.
4) 3-(Methylthio)acryloyl-CoA <=> Methanethiol + Acetaldehyde. Reaction R10936. No gene is listed for this step.

[Further reactions]
  trans-Hexadec-2-enoyl-CoA <=> (S)-3-Hydroxyhexadecanoyl-CoA. (S)-3-Hydroxyhexadecanoyl-CoA <=> trans-Hexadec-2-enoyl-CoA + H2O (R04738, EC 4.2.1.17). Catalysed by 3-hydroxyacyl-CoA dehydrogenase / enoyl-CoA hydratase / 3-hydroxybutyryl-CoA epimerase: Rsph17025_2296.
  (S)-3-Hydroxyhexadecanoyl-CoA <=> 3-Oxopalmitoyl-CoA. (S)-3-Hydroxyhexadecanoyl-CoA + NAD+ <=> 3-Oxopalmitoyl-CoA + NADH + H+ (R04737, EC 1.1.1.35). Catalysed by 3-hydroxyacyl-CoA dehydrogenase / enoyl-CoA hydratase / 3-hydroxybutyryl-CoA epimerase: Rsph17025_2296; 3-hydroxyacyl-CoA dehydrogenase: Rsph17025_2834.
  trans-Tetradec-2-enoyl-CoA <=> (S)-3-Hydroxytetradecanoyl-CoA. (S)-3-Hydroxytetradecanoyl-CoA <=> trans-Tetradec-2-enoyl-CoA + H2O (R04740, EC 4.2.1.17). Catalysed by 3-hydroxyacyl-CoA dehydrogenase / enoyl-CoA hydratase / 3-hydroxybutyryl-CoA epimerase: Rsph17025_2296.
  (S)-3-Hydroxytetradecanoyl-CoA <=> 3-Oxotetradecanoyl-CoA. (S)-3-Hydroxytetradecanoyl-CoA + NAD+ <=> 3-Oxotetradecanoyl-CoA + NADH (R04739, EC 1.1.1.35). Catalysed by 3-hydroxyacyl-CoA dehydrogenase / enoyl-CoA hydratase / 3-hydroxybutyryl-CoA epimerase: Rsph17025_2296; 3-hydroxyacyl-CoA dehydrogenase: Rsph17025_2834.
  2-trans-Dodecenoyl-CoA <=> (S)-3-Hydroxydodecanoyl-CoA. (S)-3-Hydroxydodecanoyl-CoA <=> 2-trans-Dodecenoyl-CoA + H2O (R04170, EC 4.2.1.17). Catalysed by 3-hydroxyacyl-CoA dehydrogenase / enoyl-CoA hydratase / 3-hydroxybutyryl-CoA epimerase: Rsph17025_2296.
  (S)-3-Hydroxydodecanoyl-CoA <=> 3-Oxododecanoyl-CoA. (S)-3-Hydroxydodecanoyl-CoA + NAD+ <=> 3-Oxododecanoyl-CoA + NADH + H+ (R04741, EC 1.1.1.35). Catalysed by 3-hydroxyacyl-CoA dehydrogenase / enoyl-CoA hydratase / 3-hydroxybutyryl-CoA epimerase: Rsph17025_2296; 3-hydroxyacyl-CoA dehydrogenase: Rsph17025_2834.
  trans-Dec-2-enoyl-CoA <=> (S)-Hydroxydecanoyl-CoA. (S)-Hydroxydecanoyl-CoA <=> trans-Dec-2-enoyl-CoA + H2O (R04744, EC 4.2.1.17). Catalysed by 3-hydroxyacyl-CoA dehydrogenase / enoyl-CoA hydratase / 3-hydroxybutyryl-CoA epimerase: Rsph17025_2296.
  (S)-Hydroxydecanoyl-CoA <=> 3-Oxodecanoyl-CoA. (S)-Hydroxydecanoyl-CoA + NAD+ <=> 3-Oxodecanoyl-CoA + NADH + H+ (R04743, EC 1.1.1.35). Catalysed by 3-hydroxyacyl-CoA dehydrogenase: Rsph17025_2834.
  trans-Oct-2-enoyl-CoA <=> (S)-3-Hydroxyoctanoyl-CoA. (S)-3-Hydroxyoctanoyl-CoA <=> trans-Oct-2-enoyl-CoA + H2O (R04746, EC 4.2.1.17). Catalysed by 3-hydroxyacyl-CoA dehydrogenase / enoyl-CoA hydratase / 3-hydroxybutyryl-CoA epimerase: Rsph17025_2296.
  (S)-3-Hydroxyoctanoyl-CoA <=> 3-Oxooctanoyl-CoA. (S)-3-Hydroxyoctanoyl-CoA + NAD+ <=> 3-Oxooctanoyl-CoA + NADH + H+ (R04745, EC 1.1.1.35). Catalysed by 3-hydroxyacyl-CoA dehydrogenase / enoyl-CoA hydratase / 3-hydroxybutyryl-CoA epimerase: Rsph17025_2296; 3-hydroxyacyl-CoA dehydrogenase: Rsph17025_2834.
  trans-Hex-2-enoyl-CoA <=> (S)-Hydroxyhexanoyl-CoA. (S)-Hydroxyhexanoyl-CoA <=> trans-Hex-2-enoyl-CoA + H2O (R04749, EC 4.2.1.17). Catalysed by 3-hydroxyacyl-CoA dehydrogenase / enoyl-CoA hydratase / 3-hydroxybutyryl-CoA epimerase: Rsph17025_2296.
  (S)-Hydroxyhexanoyl-CoA <=> 3-Oxohexanoyl-CoA. (S)-Hydroxyhexanoyl-CoA + NAD+ <=> 3-Oxohexanoyl-CoA + NADH + H+ (R04748, EC 1.1.1.35). Catalysed by 3-hydroxyacyl-CoA dehydrogenase / enoyl-CoA hydratase / 3-hydroxybutyryl-CoA epimerase: Rsph17025_2296; 3-hydroxyacyl-CoA dehydrogenase: Rsph17025_2834.
  3-Oxohexanoyl-CoA <=> Butanoyl-CoA + Acetyl-CoA. Acetyl-CoA + Butanoyl-CoA <=> CoA + 3-Oxohexanoyl-CoA (R01177, EC 2.3.1.9). Catalysed by acetyl-CoA C-acetyltransferase: Rsph17025_0012, Rsph17025_2295, Rsph17025_2466, Rsph17025_3940.
  Crotonoyl-CoA <=> (S)-3-Hydroxybutanoyl-CoA. (S)-3-Hydroxybutanoyl-CoA <=> Crotonoyl-CoA + H2O (R03026, EC 4.2.1.150, 4.2.1.17). Catalysed by short-chain-enoyl-CoA hydratase: Rsph17025_2591; 3-hydroxyacyl-CoA dehydrogenase / enoyl-CoA hydratase / 3-hydroxybutyryl-CoA epimerase: Rsph17025_2296.
  (S)-3-Hydroxybutanoyl-CoA <=> Acetoacetyl-CoA. (S)-3-Hydroxybutanoyl-CoA + NAD+ <=> Acetoacetyl-CoA + NADH + H+ (R01975, EC 1.1.1.35). Catalysed by 3-hydroxyacyl-CoA dehydrogenase / enoyl-CoA hydratase / 3-hydroxybutyryl-CoA epimerase: Rsph17025_2296; 3-hydroxyacyl-CoA dehydrogenase: Rsph17025_2834.
  Pyruvate <=> Oxaloacetate. ATP + Pyruvate + HCO3- <=> ADP + Orthophosphate + Oxaloacetate (R00344, EC 6.4.1.1). Catalysed by pyruvate carboxylase: Rsph17025_0677.
  2-Oxoglutarate + Acetyl-CoA <=> (R)-2-Hydroxybutane-1,2,4-tricarboxylate. Acetyl-CoA + H2O + 2-Oxoglutarate <=> (R)-2-Hydroxybutane-1,2,4-tricarboxylate + CoA (R00271, EC 2.3.3.14). Catalysed by homocitrate synthase NifV: Rsph17025_1258.
  2-Oxoglutarate <=> L-Glutamate. L-Glutamate + NADP+ + H2O <=> 2-Oxoglutarate + Ammonia + NADPH + H+ (R00248, EC 1.4.1.13, 1.4.1.3). Catalysed by glutamate dehydrogenase (NAD(P)+): Rsph17025_0839; glutamate synthase (NADPH) large chain: Rsph17025_2781; glutamate synthase (NADPH) small chain: Rsph17025_2778.
  5'-Methylthioadenosine <=> S-Methyl-5-thio-D-ribose 1-phosphate. 5'-Methylthioadenosine + Orthophosphate <=> Adenine + S-Methyl-5-thio-D-ribose 1-phosphate (R01402, EC 2.4.2.28). Catalysed by 5'-methylthioadenosine phosphorylase: Rsph17025_0626; purine-nucleoside/S-methyl-5'-thioadenosine phosphorylase / adenosine deaminase: Rsph17025_0258.
  S-Methyl-5-thio-D-ribose 1-phosphate <=> S-Methyl-5-thio-D-ribulose 1-phosphate (R04420, EC 5.3.1.23). Catalysed by methylthioribose-1-phosphate isomerase: Rsph17025_1886.
  trans-Anhydromevalonate 5-phosphate <=> Isopentenyl phosphate. trans-Anhydromevalonate 5-phosphate <=> Isopentenyl phosphate + CO2 (R12895, EC 4.1.1.126). Catalysed by flavin prenyltransferase: Rsph17025_2389.
  5-Oxopentanoate <=> Glutarate. 5-Oxopentanoate + NAD+ + H2O <=> Glutarate + NADH + H+ (R02401, EC 1.2.1.20). Catalysed by succinate-semialdehyde dehydrogenase / glutarate-semialdehyde dehydrogenase: Rsph17025_0213.
  (S)-2-Hydroxyglutarate <=> 2-Oxoglutarate. (S)-2-Hydroxyglutarate + Quinone <=> 2-Oxoglutarate + Hydroquinone (R12217, EC 1.1.5.13). Catalysed by (S)-2-hydroxyglutarate dehydrogenase: Rsph17025_2390.
  Glutarate <=> Glutaryl-CoA. Glutarate + Succinyl-CoA <=> Glutaryl-CoA + Succinate (R13035, EC 2.8.3.-). Catalysed by glutaryl-CoA transferase: Rsph17025_0061.
  Glutaryl-CoA <=> Crotonoyl-CoA. Glutaryl-CoA + Electron-transferring flavoprotein <=> Crotonoyl-CoA + Reduced electron-transferring flavoprotein + CO2 (R02488, EC 1.3.8.6). Catalysed by glutaryl-CoA dehydrogenase: Rsph17025_2728.
  L-Pipecolate <=> (S)-2,3,4,5-Tetrahydropyridine-2-carboxylate. (S)-2,3,4,5-Tetrahydropyridine-2-carboxylate <=> L-Pipecolate (R08414). Catalysed by L-pipecolate oxidase: Rsph17025_4014.
  L-2-Aminoadipate 6-semialdehyde <=> L-2-Aminoadipate (R13037). Catalysed by L-aminoadipate-semialdehyde dehydrogenase: Rsph17025_2725.
  D-Glycerate <=> 2-Phospho-D-glycerate. D-Glycerate + ATP <=> 2-Phospho-D-glycerate + ADP (R08572, EC 2.7.1.165). Catalysed by glycerate 2-kinase: Rsph17025_3906.
  N6-(L-1,3-Dicarboxypropyl)-L-lysine <=> L-Lysine. N6-(L-1,3-Dicarboxypropyl)-L-lysine + NAD+ + H2O <=> L-Lysine + 2-Oxoglutarate + NADH + H+ (R00715, EC 1.5.1.7). Catalysed by saccharopine dehydrogenase (NAD+, L-lysine forming): Rsph17025_2942.
  D-Ribulose 1-phosphate <=> Glycerone phosphate. D-Ribulose 1-phosphate <=> Glycerone phosphate + Glycolaldehyde (R12696, EC 4.1.2.17). Catalysed by L-fuculose-phosphate aldolase: Rsph17025_2398.
  4-Amino-5-hydroxymethyl-2-methylpyrimidine diphosphate + 2-(2-Carboxy-4-methylthiazol-5-yl)ethyl phosphate <=> Thiamin monophosphate. 4-Amino-5-hydroxymethyl-2-methylpyrimidine diphosphate + 2-(2-Carboxy-4-methylthiazol-5-yl)ethyl phosphate <=> Thiamin monophosphate + Diphosphate + CO2 (R10712, EC 2.5.1.3). Catalysed by thiamine-phosphate pyrophosphorylase: Rsph17025_0584, Rsph17025_3809.
  Demethylmenaquinol <=> Menaquinol. Demethylmenaquinol + S-Adenosyl-L-methionine <=> Menaquinol + S-Adenosyl-L-homocysteine (R09736, EC 2.1.1.163). Catalysed by demethylmenaquinone methyltransferase / 2-methoxy-6-polyprenyl-1,4-benzoquinol methylase: Rsph17025_2593.
  2-Polyprenyl-6-methoxyphenol <=> 2-Methoxy-6-all-trans-polyprenyl-1,4-benzoquinol. 2-Polyprenyl-6-methoxyphenol + Oxygen <=> 2-Methoxy-6-all-trans-polyprenyl-1,4-benzoquinol + H2O (R12658, EC 1.14.13.-). Catalysed by 2-octaprenyl-6-methoxyphenol hydroxylase: Rsph17025_0655, Rsph17025_2897.
  Xylitol <=> D-Xylulose. Xylitol + NAD+ <=> D-Xylulose + NADH + H+ (R01896, EC 1.1.1.9). Catalysed by D-xylulose reductase: Rsph17025_3580.
  D-Xylulose <=> D-Xylulose 5-phosphate. ATP + D-Xylulose <=> ADP + D-Xylulose 5-phosphate (R01639, EC 2.7.1.17). Catalysed by xylulokinase: Rsph17025_2616.
  trans-Cinnamate <=> cis-3-(3-Carboxyethenyl)-3,5-cyclohexadiene-1,2-diol. trans-Cinnamate + Oxygen + NADH + H+ <=> cis-3-(3-Carboxyethenyl)-3,5-cyclohexadiene-1,2-diol + NAD+ (R06783, EC 1.14.12.19). Catalysed by 3-phenylpropionate/trans-cinnamate dioxygenase ferredoxin reductase component: Rsph17025_3006.
  2-(1,2-Epoxy-1,2-dihydrophenyl)acetyl-CoA <=> 2-Oxepin-2(3H)-ylideneacetyl-CoA (R09837, EC 5.3.3.18). Catalysed by 2-(1,2-epoxy-1,2-dihydrophenyl)acetyl-CoA isomerase: Rsph17025_1171.
  3-Oxo-5,6-dehydrosuberyl-CoA <=> 5-Carboxy-2-pentenoyl-CoA. 3-Oxo-5,6-dehydrosuberyl-CoA + CoA <=> 5-Carboxy-2-pentenoyl-CoA + Acetyl-CoA (R09839, EC 2.3.1.223). Catalysed by 2-(1,2-epoxy-1,2-dihydrophenyl)acetyl-CoA isomerase: Rsph17025_1171.
  5-Carboxy-2-pentenoyl-CoA <=> (3S)-3-Hydroxyadipyl-CoA. 5-Carboxy-2-pentenoyl-CoA + H2O <=> (3S)-3-Hydroxyadipyl-CoA (R06942, EC 4.2.1.17). Catalysed by 3-hydroxyacyl-CoA dehydrogenase / enoyl-CoA hydratase / 3-hydroxybutyryl-CoA epimerase: Rsph17025_2296.
  (3S)-3-Hydroxyadipyl-CoA <=> 3-Oxoadipyl-CoA. (3S)-3-Hydroxyadipyl-CoA + NAD+ <=> 3-Oxoadipyl-CoA + NADH + H+ (R06941, EC 1.1.1.157, 1.1.1.35). Catalysed by 3-hydroxybutyryl-CoA dehydrogenase: Rsph17025_2559; 3-hydroxyacyl-CoA dehydrogenase / enoyl-CoA hydratase / 3-hydroxybutyryl-CoA epimerase: Rsph17025_2296.
  Coproporphyrin III <=> Fe-coproporphyrin III. Fe-coproporphyrin III + 2 H+ <=> Coproporphyrin III + Fe2+ (R11329, EC 4.99.1.9). Catalysed by protoporphyrin/coproporphyrin ferrochelatase: Rsph17025_2635.
  L-Formylkynurenine <=> L-Kynurenine. L-Formylkynurenine + H2O <=> Formate + L-Kynurenine (R01959, EC 3.5.1.9). Catalysed by arylformamidase: Rsph17025_0220.
  3-Hydroxy-L-kynurenine <=> 3-Hydroxyanthranilate. 3-Hydroxy-L-kynurenine + H2O <=> 3-Hydroxyanthranilate + L-Alanine (R02668, EC 3.7.1.3). Catalysed by kynureninase: Rsph17025_1584.
  Nicotinate D-ribonucleotide <=> Deamino-NAD+. ATP + Nicotinate D-ribonucleotide <=> Diphosphate + Deamino-NAD+ (R03005, EC 2.7.7.18). Catalysed by nicotinate-nucleotide adenylyltransferase: Rsph17025_0489.
  Deamino-NAD+ <=> NAD+. ATP + Deamino-NAD+ + Ammonia <=> AMP + Diphosphate + NAD+ (R00189, EC 6.3.1.5). Catalysed by NAD+ synthase: Rsph17025_1593.
  Glycine <=> Iminoglycine. Glycine + Oxygen <=> Iminoglycine + Hydrogen peroxide (R07463, EC 1.4.3.19). Catalysed by glycine oxidase: Rsph17025_0141.
  Oxaloacetate <=> Phosphoenolpyruvate. ATP + Oxaloacetate <=> ADP + Phosphoenolpyruvate + CO2 (R00341, EC 4.1.1.49). Catalysed by phosphoenolpyruvate carboxykinase (ATP): Rsph17025_2566.
  L-Galactose <=> L-Galactono-1,4-lactone. L-Galactose + NAD+ <=> L-Galactono-1,4-lactone + NADH + H+ (R07675, EC 1.1.1.122). Catalysed by D-threo-aldose 1-dehydrogenase: Rsph17025_0945.
  Oxaloacetate <=> L-Aspartate. L-Aspartate + 2-Oxoglutarate <=> Oxaloacetate + L-Glutamate (R00355, EC 2.6.1.1). Catalysed by aspartate aminotransferase: Rsph17025_0412, Rsph17025_2058; aspartate aminotransferase: Rsph17025_0121.
  Glycine <=> 5-Aminolevulinate. Succinyl-CoA + Glycine <=> 5-Aminolevulinate + CoA + CO2 (R00830, EC 2.3.1.37). Catalysed by 5-aminolevulinate synthase: Rsph17025_1863.
  N-Acetyl-L-citrulline <=> L-Citrulline. N-Acetyl-L-citrulline + H2O <=> Acetate + L-Citrulline (R09107, EC 3.5.1.16). Catalysed by acetylornithine deacetylase: Rsph17025_1579.
  Anthraniloyl-CoA <=> 2-Methylquinolin-4-ol. Anthraniloyl-CoA + 2 Malonyl-CoA <=> 2-Methylquinolin-4-ol + 3 CO2 + 3 CoA (R12049, EC 2.3.1.-). Catalysed by acyl carrier protein: Rsph17025_1037, Rsph17025_1070, Rsph17025_3440.
  Indoleglycerol phosphate <=> Indole. Indoleglycerol phosphate <=> Indole + D-Glyceraldehyde 3-phosphate (R02340, EC 4.2.1.20). Catalysed by tryptophan synthase alpha chain: Rsph17025_0349; tryptophan synthase beta chain: Rsph17025_2965, Rsph17025_3887.
  Nitrogen <=> Ammonia. 16 ATP + Nitrogen + 8 Reduced ferredoxin + 8 H+ + 16 H2O <=> 16 Orthophosphate + 16 ADP + 8 Oxidized ferredoxin + 2 Ammonia + Hydrogen (R05185, EC 1.18.6.1). Catalysed by nitrogenase molybdenum-iron protein alpha chain: Rsph17025_1247; nitrogenase iron protein NifH: Rsph17025_0774, Rsph17025_1246; nitrogenase molybdenum-iron protein beta chain: Rsph17025_0772, Rsph17025_1248.
  Acetate <=> Acetyl-CoA. ATP + Acetate + CoA <=> AMP + Diphosphate + Acetyl-CoA (R00235, EC 6.2.1.1). Catalysed by acetyl-CoA synthetase: Rsph17025_0510, Rsph17025_0782.
  5,10-Methylenetetrahydrofolate <=> 5-Methyltetrahydrofolate. 5-Methyltetrahydrofolate + NAD+ <=> 5,10-Methylenetetrahydrofolate + NADH + H+ (R07168, EC 1.5.1.54). Catalysed by methylenetetrahydrofolate reductase (NADH): Rsph17025_1029, Rsph17025_2321.
  Fumarate <=> Succinate. Fumarate + Coenzyme M + Coenzyme B <=> Succinate + Coenzyme M 7-mercaptoheptanoylthreonine-phosphate heterodisulfide (R10660, EC 1.3.4.1). Catalysed by fumarate reductase (CoM/CoB) subunit A: Rsph17025_1547.
  Thiamin monophosphate <=> Thiamine. Thiamin monophosphate + H2O <=> Thiamine + Orthophosphate (R02135, EC 3.1.3.100). Catalysed by ribosome biogenesis GTPase / thiamine phosphate phosphatase: Rsph17025_3456.
  Thiamine <=> Thiamin diphosphate. ATP + Thiamine <=> AMP + Thiamin diphosphate (R00619, EC 2.7.6.2). Catalysed by thiamine pyrophosphokinase: Rsph17025_0879.
  2-trans,6-trans-Farnesal <=> Farnesoic acid. 2-trans,6-trans-Farnesal + NAD+ + H2O <=> Farnesoic acid + NADH + H+ (R08146, EC 1.2.1.3). Catalysed by aldehyde dehydrogenase (NAD+): Rsph17025_2910, Rsph17025_3348.
  (S)-Malate <=> Glyoxylate. (S)-Malate + CoA <=> Acetyl-CoA + H2O + Glyoxylate (R00472, EC 2.3.3.9). Catalysed by malate synthase: Rsph17025_3079.
  5-Hydroxyisourate <=> 5-Hydroxy-2-oxo-4-ureido-2,5-dihydro-1H-imidazole-5-carboxylate. 5-Hydroxyisourate + H2O <=> 5-Hydroxy-2-oxo-4-ureido-2,5-dihydro-1H-imidazole-5-carboxylate (R06601, EC 3.5.2.17). Catalysed by 5-hydroxyisourate hydrolase: Rsph17025_3036.
  (S)-Allantoin <=> Allantoate. (S)-Allantoin + H2O <=> Allantoate (R02425, EC 3.5.2.5). Catalysed by allantoinase: Rsph17025_3035.
  Maleic acid <=> Fumarate (R01087, EC 5.2.1.1). Catalysed by maleate isomerase: Rsph17025_3174.
  L-Threonine <=> 2-Oxobutanoate. L-Threonine <=> 2-Oxobutanoate + Ammonia (R00996, EC 4.3.1.19). Catalysed by threonine dehydratase: Rsph17025_2244, Rsph17025_2649, Rsph17025_3175.
  Ammonia <=> L-Glutamine. ATP + L-Glutamate + Ammonia <=> ADP + Orthophosphate + L-Glutamine (R00253, EC 6.3.1.2). Catalysed by glutamine synthetase: Rsph17025_0864, Rsph17025_0866, Rsph17025_1344, Rsph17025_1610, Rsph17025_3049.
  (2R)-3-Sulfolactate <=> 3-Sulfopyruvate. (2R)-3-Sulfolactate + NAD+ <=> 3-Sulfopyruvate + NADH + H+ (R07136, EC 1.1.1.37). Catalysed by malate dehydrogenase: Rsph17025_0080.
  L-Tyrosine <=> 3-(4-Hydroxyphenyl)pyruvate. L-Tyrosine + 2-Oxoglutarate <=> 3-(4-Hydroxyphenyl)pyruvate + L-Glutamate (R00734, EC 2.6.1.1, 2.6.1.9). Catalysed by aspartate aminotransferase: Rsph17025_0412, Rsph17025_2058; aspartate aminotransferase: Rsph17025_0121; histidinol-phosphate aminotransferase: Rsph17025_2213, Rsph17025_3083.
  3-Oxopropanoate <=> Acetyl-CoA. 3-Oxopropanoate + CoA + NAD+ <=> Acetyl-CoA + CO2 + NADH + H+ (R00705, EC 1.2.1.18, 1.2.1.27). Catalysed by malonate-semialdehyde dehydrogenase (acetylating) / methylmalonate-semialdehyde dehydrogenase: Rsph17025_1389.
  3-Oxopropanoate <=> Acetyl-CoA. 3-Oxopropanoate + CoA + NADP+ <=> Acetyl-CoA + CO2 + NADPH + H+ (R00706, EC 1.2.1.18). Catalysed by malonate-semialdehyde dehydrogenase (acetylating) / methylmalonate-semialdehyde dehydrogenase: Rsph17025_1389.
  O-Phospho-L-homoserine <=> L-Threonine. O-Phospho-L-homoserine + H2O <=> L-Threonine + Orthophosphate (R01466, EC 4.2.3.1). Catalysed by threonine synthase: Rsph17025_0620.
  Trimethylamine <=> 2-(Methylthio)ethanesulfonate. Trimethylamine + Coenzyme M <=> 2-(Methylthio)ethanesulfonate + Dimethylamine (R09124, EC 2.1.1.250). Catalysed by trimethylamine---corrinoid protein Co-methyltransferase: Rsph17025_1716.
  D-Galacturonate <=> D-Tagaturonate (R01983, EC 5.3.1.12). Catalysed by glucuronate isomerase: Rsph17025_2412.
  Acetoacetate <=> (R)-3-Hydroxybutanoate. (R)-3-Hydroxybutanoate + NAD+ <=> Acetoacetate + NADH + H+ (R01361, EC 1.1.1.30). Catalysed by 3-hydroxybutyrate dehydrogenase: Rsph17025_1507.
  3-Aminopropanal <=> beta-Alanine. 3-Aminopropanal + NAD+ + H2O <=> beta-Alanine + NADH + H+ (R00904, EC 1.2.1.3). Catalysed by aldehyde dehydrogenase (NAD+): Rsph17025_2910, Rsph17025_3348.
  D-Glucose 1-phosphate <=> CDP-glucose. CTP + D-Glucose 1-phosphate <=> Diphosphate + CDP-glucose (R00956, EC 2.7.7.33). Catalysed by glucose-1-phosphate cytidylyltransferase: Rsph17025_2947.
  CDP-3,6-dideoxy-D-glucose <=> CDP-3,6-dideoxy-D-mannose (R04266, EC 5.1.3.10). Catalysed by CDP-paratose 2-epimerase: Rsph17025_2430.
  L-Histidine <=> Hercynine. L-Histidine + 3 S-Adenosyl-L-methionine + H+ <=> Hercynine + 3 S-Adenosyl-L-homocysteine (R01169, EC 2.1.1.44). Catalysed by L-histidine Nalpha-methyltransferase: Rsph17025_3927.
  Decaprenol phosphate + UDP-N-acetyl-D-glucosamine <=> GlcNAc-pyrophosphoryldecaprenol. UDP-N-acetyl-D-glucosamine + Decaprenol phosphate <=> UMP + GlcNAc-pyrophosphoryldecaprenol (R12075, EC 2.7.8.35). Catalysed by UDP-GlcNAc:undecaprenyl-phosphate/decaprenyl-phosphate GlcNAc-1-phosphate transferase: Rsph17025_4092.
  Glycolipid 4 <=> Glycolipid 5. UDP-alpha-D-galactofuranose + Glycolipid 4 <=> UDP + Glycolipid 5 (R12080, EC 2.4.1.288). Catalysed by galactofuranosylgalactofuranosylrhamnosyl-N-acetylglucosaminyl-diphospho-decaprenol beta-1,5/1,6-galactofuranosyltransferase: Rsph17025_4003.
  gamma-Carotene <=> 1'-Hydroxy-gamma-carotene. gamma-Carotene + H2O <=> 1'-Hydroxy-gamma-carotene (R07516, EC 4.2.1.131). Catalysed by carotenoid 1,2-hydratase: Rsph17025_2041.
  1'-Hydroxy-1',2'-dihydro-beta,psi-caroten-4'-one <=> Thiothece-474. 1'-Hydroxy-1',2'-dihydro-beta,psi-caroten-4'-one + S-Adenosyl-L-methionine <=> Thiothece-474 + S-Adenosyl-L-homocysteine (R12753, EC 2.1.1.210). Catalysed by demethylspheroidene O-methyltransferase: Rsph17025_2038.
  1D-myo-Inositol 3-phosphate <=> myo-Inositol. 1D-myo-Inositol 3-phosphate + H2O <=> myo-Inositol + Orthophosphate (R01187, EC 3.1.3.25). Catalysed by myo-inositol-1(or 4)-monophosphatase: Rsph17025_0581, Rsph17025_2324, Rsph17025_3002.
  Agmatine <=> Putrescine. Agmatine + H2O <=> Putrescine + Urea (R01157, EC 3.5.3.11). Catalysed by agmatinase: Rsph17025_1111.
  N4-Acetylaminobutanal <=> 4-Acetamidobutanoate. N4-Acetylaminobutanal + NAD+ + H2O <=> 4-Acetamidobutanoate + NADH + H+ (R05050, EC 1.2.1.3). Catalysed by aldehyde dehydrogenase (NAD+): Rsph17025_2910, Rsph17025_3348.
  gamma-L-Glutamylputrescine <=> gamma-Glutamyl-gamma-aminobutyraldehyde. gamma-L-Glutamylputrescine + H2O + Oxygen <=> gamma-Glutamyl-gamma-aminobutyraldehyde + Ammonia + Hydrogen peroxide (R07415, EC 1.4.3.-). Catalysed by gamma-glutamylputrescine oxidase: Rsph17025_0863.
  Sulfate <=> Adenylyl sulfate. ATP + Sulfate <=> Diphosphate + Adenylyl sulfate (R00529, EC 2.7.7.4). Catalysed by sulfate adenylyltransferase: Rsph17025_0255.
  3'-Phosphoadenylyl sulfate <=> Sulfite. Thioredoxin + 3'-Phosphoadenylyl sulfate <=> Thioredoxin disulfide + Sulfite + Adenosine 3',5'-bisphosphate (R02021, EC 1.8.4.8). Catalysed by phosphoadenosine phosphosulfate reductase: Rsph17025_0337.
  Sulfite <=> Hydrogen sulfide. Hydrogen sulfide + 3 NADP+ + 3 H2O <=> Sulfite + 3 NADPH + 3 H+ (R00858, EC 1.8.1.2). Catalysed by sulfite reductase (NADPH) hemoprotein beta-component: Rsph17025_0338.
  D-Galactose <=> alpha-D-Galactose (R10619, EC 5.1.3.3). Catalysed by aldose 1-epimerase: Rsph17025_3150.
  2-Oxo-2,3-dihydrofuran-5-acetate <=> 3-Oxoadipate. 2-Oxo-2,3-dihydrofuran-5-acetate + H2O <=> 3-Oxoadipate (R02991, EC 3.1.1.24). Catalysed by 3-oxoadipate enol-lactonase: Rsph17025_2245.
  1-Acyl-sn-glycerol 3-phosphate <=> Phosphatidate. Phosphatidate + CoA <=> 1-Acyl-sn-glycerol 3-phosphate + Acyl-CoA (R02241, EC 2.3.1.51). Catalysed by 1-acyl-sn-glycerol-3-phosphate acyltransferase: Rsph17025_2453.
  dTDP-4-oxo-6-deoxy-D-glucose <=> dTDP-4-dehydro-beta-L-rhamnose (R06514, EC 5.1.3.13). Catalysed by dTDP-4-dehydrorhamnose 3,5-epimerase: Rsph17025_2178.
  2,5-Dioxopentanoate <=> 2-Oxoglutarate. 2,5-Dioxopentanoate + NADP+ + H2O <=> 2-Oxoglutarate + NADPH + H+ (R00264, EC 1.2.1.3). Catalysed by aldehyde dehydrogenase (NAD+): Rsph17025_2910, Rsph17025_3348.
  (S)-1-Pyrroline-5-carboxylate <=> L-Proline. L-Proline + NAD+ <=> (S)-1-Pyrroline-5-carboxylate + NADH + H+ (R01248, EC 1.5.1.2). Catalysed by pyrroline-5-carboxylate reductase: Rsph17025_1323.
  Prephenate <=> 3-(4-Hydroxyphenyl)pyruvate. Prephenate + NAD+ <=> 3-(4-Hydroxyphenyl)pyruvate + CO2 + NADH + H+ (R01728, EC 1.3.1.12). Catalysed by cyclohexadieny/prephenate dehydrogenase: Rsph17025_2212.
  L-Arogenate <=> L-Tyrosine. L-Arogenate + NAD+ <=> L-Tyrosine + CO2 + NADH + H+ (R00732, EC 1.3.1.43). Catalysed by cyclohexadieny/prephenate dehydrogenase: Rsph17025_2212.
  L-Arogenate <=> L-Phenylalanine. L-Arogenate <=> L-Phenylalanine + H2O + CO2 (R00691, EC 4.2.1.51). Catalysed by prephenate dehydratase: Rsph17025_0524.
  UDP-glucose <=> UDP-6-sulfoquinovose. UDP-glucose + Sulfite <=> UDP-6-sulfoquinovose + H2O (R05775, EC 3.13.1.1). Catalysed by UDP-sulfoquinovose synthase: Rsph17025_1954.
  N-Acetyl-D-glucosamine <=> N-Acetyl-D-glucosamine 6-phosphate. ATP + N-Acetyl-D-glucosamine <=> ADP + N-Acetyl-D-glucosamine 6-phosphate (R01201, EC 2.7.1.59). Catalysed by N-acetylglucosamine kinase: Rsph17025_2813.
  N-Acylsphingosine <=> Glucosylceramide. UDP-glucose + N-Acylsphingosine <=> UDP + Glucosylceramide (R01497, EC 2.4.1.80). Catalysed by ceramide glucosyltransferase: Rsph17025_0822.
  Methanol <=> Formaldehyde. Methanol + 2 Ferricytochrome cL <=> Formaldehyde + 2 Ferrocytochrome cL + 2 H+ (R01146, EC 1.1.2.10). Catalysed by lanthanide-dependent methanol dehydrogenase: Rsph17025_1945.
  D-Arginine <=> 5-Guanidino-2-oxopentanoate. D-Arginine + Acceptor + H2O <=> 5-Guanidino-2-oxopentanoate + Ammonia + Reduced acceptor (R11018, EC 1.4.99.6). Catalysed by D-arginine dehydrogenase: Rsph17025_3225.
  UDP-glucuronate <=> UDP-D-galacturonate (R01385, EC 5.1.3.6). Catalysed by UDP-glucuronate 4-epimerase: Rsph17025_4012, Rsph17025_4099.
  Hexadecanoic acid <=> Palmitoyl-CoA. ATP + Hexadecanoic acid + CoA <=> AMP + Palmitoyl-CoA + Diphosphate (R01280, EC 6.2.1.3). Catalysed by long-chain-fatty-acid---CoA ligase: Rsph17025_2217, Rsph17025_2837.
  Ubiquinone + NADH + H+ => Ubiquinol + NAD+. Ubiquinone + NADH + H+ + 4 H+ <=> Ubiquinol + NAD+ + 4 H+ (R11945, EC 7.1.1.2). Catalysed by NADH-quinone oxidoreductase subunit A: Rsph17025_1689, Rsph17025_2007; NADH-quinone oxidoreductase subunit B: Rsph17025_1690, Rsph17025_2006; NADH-quinone oxidoreductase subunit C: Rsph17025_2005; NADH-quinone oxidoreductase subunit D: Rsph17025_2004; NADH-quinone oxidoreductase subunit E: Rsph17025_1692, Rsph17025_2003; NADH-quinone oxidoreductase subunit F: Rsph17025_1693, Rsph17025_2001; NADH-quinone oxidoreductase subunit G: Rsph17025_1694, Rsph17025_2000; NADH-quinone oxidoreductase subunit H: Rsph17025_1695, Rsph17025_1998; NADH-quinone oxidoreductase subunit I: Rsph17025_1696, Rsph17025_1997; NADH-quinone oxidoreductase subunit J: Rsph17025_1697, Rsph17025_1995; NADH-quinone oxidoreductase subunit K: Rsph17025_1698, Rsph17025_1994; NADH-quinone oxidoreductase subunit L: Rsph17025_1699, Rsph17025_1993; NADH-quinone oxidoreductase subunit M: Rsph17025_1700, Rsph17025_1992; NADH-quinone oxidoreductase subunit N: Rsph17025_1701, Rsph17025_1991; NADH-quinone oxidoreductase subunit C/D: Rsph17025_1691.
  D-Ribose 5-phosphate <=> 5-Phospho-alpha-D-ribose 1-diphosphate. ATP + D-Ribose 5-phosphate <=> AMP + 5-Phospho-alpha-D-ribose 1-diphosphate (R01049, EC 2.7.6.1). Catalysed by ribose-phosphate pyrophosphokinase: Rsph17025_2199, Rsph17025_3606.
  Thiosulfate <=> Sulfate. Thiosulfate + 5 H2O + 8 Ferricytochrome c <=> 2 Sulfate + 8 Ferrocytochrome c + 10 H+ (R10151). Catalysed by L-cysteine S-thiosulfotransferase: Rsph17025_3915; L-cysteine S-thiosulfotransferase: Rsph17025_3918; S-sulfosulfanyl-L-cysteine sulfohydrolase: Rsph17025_3914; sulfane dehydrogenase subunit SoxC: Rsph17025_3913; sulfur-oxidizing protein SoxY: Rsph17025_1933, Rsph17025_3917; sulfur-oxidizing protein SoxZ: Rsph17025_3916; S-disulfanyl-L-cysteine oxidoreductase SoxD: Rsph17025_3912.
  Hydrogen sulfide <=> Sulfur. Hydrogen sulfide + 2 Ferricytochrome c <=> Sulfur + 2 Ferrocytochrome c + 2 H+ (R09499, EC 1.8.2.3). Catalysed by sulfide dehydrogenase [flavocytochrome c] flavoprotein chain: Rsph17025_3911.
  2-Oxoadipate <=> Glutaryl-CoA. 2-Oxoadipate + CoA + NAD+ <=> Glutaryl-CoA + CO2 + NADH + H+ (R01933, EC 1.2.1.-). Catalysed by dihydrolipoyl dehydrogenase: Rsph17025_0074, Rsph17025_1847; 2-oxoglutarate dehydrogenase E2 component (dihydrolipoamide succinyltransferase): Rsph17025_0076.
  Malonyl-[acyl-carrier protein] + Hexadecanoyl-[acp] <=> 3-Oxostearoyl-[acp]. Hexadecanoyl-[acp] + Malonyl-[acyl-carrier protein] <=> 3-Oxostearoyl-[acp] + Acyl-carrier protein + CO2 (R07762, EC 2.3.1.179, 2.3.1.41). Catalysed by 3-oxoacyl-[acyl-carrier-protein] synthase I: Rsph17025_3935; 3-oxoacyl-[acyl-carrier-protein] synthase II: Rsph17025_1071.
  3-Oxostearoyl-[acp] <=> (3R)-3-Hydroxyoctadecanoyl-[acyl-carrier protein]. 3-Oxostearoyl-[acp] + NADPH + H+ <=> (3R)-3-Hydroxyoctadecanoyl-[acyl-carrier protein] + NADP+ (R07763, EC 1.1.1.100). Catalysed by 3-oxoacyl-[acyl-carrier protein] reductase: Rsph17025_1069, Rsph17025_1985, Rsph17025_2057, Rsph17025_3894.
  (3R)-3-Hydroxyoctadecanoyl-[acyl-carrier protein] <=> (2E)-Octadecenoyl-[acp]. (3R)-3-Hydroxyoctadecanoyl-[acyl-carrier protein] <=> (2E)-Octadecenoyl-[acp] + H2O (R07764, EC 2.3.1.-, 4.2.1.-). Catalysed by 3-hydroxyacyl-[acyl-carrier-protein] dehydratase: Rsph17025_2144.
  (2E)-Octadecenoyl-[acp] <=> Octadecanoyl-[acyl-carrier protein]. (2E)-Octadecenoyl-[acp] + NADH + H+ <=> Octadecanoyl-[acyl-carrier protein] + NAD+ (R07765, EC 1.3.1.9). Catalysed by enoyl-[acyl-carrier protein] reductase I: Rsph17025_1051, Rsph17025_2694, Rsph17025_3934.
  Retinol <=> Retinal. Retinol + NAD+ <=> Retinal + NADH + H+ (R02124, EC 1.1.1.1). Catalysed by S-(hydroxymethyl)glutathione dehydrogenase / alcohol dehydrogenase: Rsph17025_1947.

Name of this pathway: Metabolic pathways - Cereibacter sphaeroides ATCC 17025
KEGG pathway rsq01100
